Path2Models BMID000000142690: Biosynthesis of unsaturated fatty acids
Organism: Bacillus amyloliquefaciens subsp. plantarum AS43.3
6 reactions and 15 genes.
The model assigns no subsystems; reactions are grouped by the KEGG pathway of their KEGG reaction, so a group may be only a fragment of its pathway. Arrows are two-way because the pipeline did not curate directions.

- H(+) + NADH(2-) + (2E)-Octadecenoyl-[acp] <-> Octadecanoyl-[acyl-carrier protein] + NAD(+) in the intracellular. R07765 (EC 1.3.1.93), encoded by B938_05705.
- H2O + (2E)-Octadecenoyl-[acp] <-> 3-Hydroxyoctadecanoyl-[acp] in the intracellular. R07764 (EC 4.2.1.134), encoded by B938_01900 or B938_17220.
- H(+) + 3-Oxostearoyl-[acp] + NADPH <-> 3-Hydroxyoctadecanoyl-[acp] + NADP(+) in the intracellular. R07763 (EC 1.1.1.100), encoded by B938_08170 or B938_08670 or B938_09675 or B938_11390 or B938_13640 or B938_15810 or B938_17895.
- H(+) + 3-oxooctadecanoyl-CoA(4-) + NADPH <-> 3-hydroxyoctadecanoyl-CoA(4-) + NADP(+) in the intracellular. R07759 (EC 1.1.1.-, 1.1.1.211, 1.1.1.330), encoded by B938_08170 or B938_08670 or B938_09675 or B938_11390 or B938_13640 or B938_15810 or B938_17895.
- CO(2) + 3-Oxostearoyl-[acp] + holo-[acyl-carrier protein] <-> carboxyacetyl-[acyl-carrier protein] + palmitoyl-[acyl-carrier protein] in the intracellular. R07762 (EC 2.3.1.179, 2.3.1.199, 2.3.1.41), encoded by B938_02760 or B938_03340 or B938_05505.
- H2O + palmitoyl-CoA <-> H(+) + palmitate + CoA in the intracellular. Palmitoyl-CoA hydrolase (EC 3.1.2.2, 3.1.2.22), encoded by B938_05045 or B938_13240.

Genes: B938_05705, B938_01900, B938_17220, B938_02760, B938_03340, B938_05505, B938_08170, B938_08670, B938_09675, B938_11390, B938_13640, B938_15810, B938_17895, B938_05045, B938_13240